# Bacterial secretion system - Xanthomonas sp. CPBF 426
KEGG pathway xaz03070
Organism: Xanthomonas sp. CPBF 426 (Prokaryotes > Bacteria > other Gammaproteobacteria > Xanthomonas)
Projected from a reference pathway through KEGG orthologs, so not all of it need apply to this organism.
Only part of this genome's gene assignments is listed here.
Class: Environmental Information Processing > Membrane transport

## Genes
- gspD (XSP_000718): general secretion pathway protein D [K02453]
- gspD (XSP_003279): general secretion pathway protein D [K02453]
- gspE (XSP_000719): general secretion pathway protein E [K02454; EC 7.4.2.8]
- gspE (XSP_003289): general secretion pathway protein E [K02454; EC 7.4.2.8]
- XSP_003982: general secretion pathway protein E [K02454; EC 7.4.2.8]
- gspG (XSP_000721): general secretion pathway protein G [K02456]
- gspG (XSP_003287): general secretion pathway protein G [K02456]
- secA (XSP_000797): preprotein translocase subunit SecA [K03070; EC 7.4.2.8]
- secB (XSP_000229): preprotein translocase subunit SecB [K03071]
- secE (XSP_000943): preprotein translocase subunit SecE [K03073]
- secF (XSP_002400): preprotein translocase subunit SecF [K03074]
- secG (XSP_002543): preprotein translocase subunit SecG [K03075]
- secY (XSP_000976): preprotein translocase subunit SecY [K03076]
- ffh (XSP_001282): signal recognition particle subunit SRP54 [K03106; EC 3.6.5.4]
- ftsY (XSP_002438): fused signal recognition particle receptor [K03110]
- tatA (XSP_003987): sec-independent protein translocase protein TatA [K03116]
- tatB (XSP_003986): sec-independent protein translocase protein TatB [K03117]
- tatC (XSP_003985): sec-independent protein translocase protein TatC [K03118]
- virB11 (XSP_002492): type IV secretion system protein VirB11 [K03196; EC 7.4.2.8]
- virB5 (XSP_004141): type IV secretion system protein VirB5 [K03200]
- yajC (XSP_002402): preprotein translocase subunit YajC [K03210]
- yidC (XSP_004133): YidC/Oxa1 family membrane protein insertase [K03217]
